One subsystem of pber (Chenmengpin/computational-biology), a genome-scale metabolic model of an organism or community that the file does not name: 4 reactions and 4 genes.

reaction | equation | compartment | EC | gene rule | PMID
inorganic diphosphatase | H2O + Diphosphate → H+ + 2 Phosphate | cytosol | 3.6.1.25 | PBANKA_041410 or PBANKA_132050 or PBANKA_144980 | -
inorganic triphosphatase | H2O + Inorganictriphosphate → H+ + Phosphate + Diphosphate | cytosol | - | PBANKA_103990 | -
inorganic diphosphatase | H2O + Diphosphate → H+ + 2 Phosphate | chloroplast | - | PBANKA_041410 or PBANKA_132050 or PBANKA_144980 | -
inorganic diphosphatase | H2O + Diphosphate → H+ + 2 Phosphate | mitochondrion | 3.6.1.1 | PBANKA_041410 or PBANKA_144980 or PBANKA_132050 | -

Subsystem: Inorganic Ion Transport and Metabolism